One subsystem of Roseibacterium-elongatum (paromita98/RECONSTRUCTION-OF-GENOME-SCALE-METABOLIC-MODEL), a genome-scale metabolic model of Roseicyclus elongatus: 30 reactions and 4 genes.

- H2O + AMP → Phosphate + Adenosine in the cytosol. Adenosine 5'-monophosphate phosphohydrolase (EC 3.1.3.5), encoded by NZ_CP004372_1_3491049_3489517. KEGG R00183; MetaNetX MNXR102037.
- H2O + H+ + Adenosine → NH3 + Inosine in the cytosol. Adenosine aminohydrolase (EC 3.5.4.4), no gene assigned. KEGG R01560; MetaNetX MNXR95432.
- Phosphate + Inosine ⇌ Ribose 1-phosphate + HYXN in the cytosol. inosine:phosphate alpha-D-ribosyltransferase (EC 2.4.2.1), encoded by NZ_CP004372_1_1656373_1657062. KEGG R01863; MetaNetX MNXR103347.
- H2O + NAD + HYXN ⇌ H+ + NADH + XAN in the cytosol. hypoxanthine:NAD+ oxidoreductase (EC 1.17.1.4, 1.1.1.204), encoded by NZ_CP004372_1_2425904_2428234. KEGG R01768; MetaNetX MNXR100747.
- H2O + NAD + XAN ⇌ H+ + NADH + Urate in the cytosol. xanthine:NAD+ oxidoreductase (EC 1.17.1.4, 1.1.1.204), encoded by NZ_CP004372_1_2425904_2428234. KEGG R02103; MetaNetX MNXR105225.
- Phosphate + Deoxyinosine ⇌ HYXN + deoxyribose-1-phosphate in the cytosol. Deoxyinosine:orthophosphate ribosyltransferase (EC 2.4.2.2, 2.4.2.4), encoded by NZ_CP004372_1_1656373_1657062 or NZ_CP004372_1_3514472_3513186. KEGG R02748; MetaNetX MNXR103348.
- Phosphate + Deoxyguanosine ⇌ Guanine + deoxyribose-1-phosphate in the cytosol. Deoxyguanosine:orthophosphate ribosyltransferase (EC 2.4.2.2, 2.4.2.4), encoded by NZ_CP004372_1_1656373_1657062 or NZ_CP004372_1_3514472_3513186. KEGG R01969; MetaNetX MNXR103346.
- Phosphate + Guanosine ⇌ Ribose 1-phosphate + Guanine in the cytosol. guanosine:phosphate alpha-D-ribosyltransferase (EC 2.4.2.1), encoded by NZ_CP004372_1_1656373_1657062. KEGG R02147; MetaNetX MNXR103345.
- Phosphate + Adenosine ⇌ Adenine + Ribose 1-phosphate in the cytosol. Adenosine:phosphate alpha-D-ribosyltransferase (EC 2.4.2.1), encoded by NZ_CP004372_1_1656373_1657062. KEGG R01561; MetaNetX MNXR103343.
- Phosphate + Deoxyadenosine ⇌ Adenine + deoxyribose-1-phosphate in the cytosol. Deoxyadenosine:orthophosphate ribosyltransferase (EC 2.4.2.1), encoded by NZ_CP004372_1_1656373_1657062. KEGG R02557; MetaNetX MNXR103344.
- Phosphate + Deoxyuridine ⇌ Uracil + deoxyribose-1-phosphate in the cytosol. deoxyuridine:orthophosphate 2-deoxy-D-ribosyltransferase (EC 2.4.2.2, 2.4.2.4), encoded by NZ_CP004372_1_1656373_1657062 or NZ_CP004372_1_3514472_3513186. KEGG R02484; MetaNetX MNXR97818.
- Phosphate + Nebularine ⇌ Ribose 1-phosphate + Purine in the cytosol. purine-nucleoside:phosphate ribosyltransferase (EC 2.4.2.1), encoded by NZ_CP004372_1_1656373_1657062. KEGG R08368; MetaNetX MNXR103350.
- H2O + CMP → Phosphate + Cytidine in the cytosol. Cytidine-5'-monophosphate phosphohydrolase (EC 3.1.3.5), encoded by NZ_CP004372_1_3491049_3489517. KEGG R00511; MetaNetX MNXR102034.
- H2O + UMP → Phosphate + Uridine in the cytosol. Uridine 5'-monophosphate phosphohydrolase (EC 3.1.3.5), encoded by NZ_CP004372_1_3491049_3489517. KEGG R00963; MetaNetX MNXR102032.
- H2O + IMP → Phosphate + Inosine in the cytosol. Inosine 5'-monophosphate phosphohydrolase (EC 3.1.3.5), encoded by NZ_CP004372_1_3491049_3489517. KEGG R01126; MetaNetX MNXR102030.
- H2O + GMP → Phosphate + Guanosine in the cytosol. Guanosine 5'-monophosphate phosphohydrolase (EC 3.1.3.5), encoded by NZ_CP004372_1_3491049_3489517. KEGG R01227; MetaNetX MNXR100381.
- H2O + dTMP → Phosphate + Thymidine in the cytosol. Thymidylate 5'-phosphohydrolase (EC 3.1.3.5), encoded by NZ_CP004372_1_3491049_3489517. KEGG R01569; MetaNetX MNXR102035.
- H2O + dCMP → Phosphate + Deoxycytidine in the cytosol. 2'-Deoxycytidine 5'-monophosphate phosphohydrolase (EC 3.1.3.5), encoded by NZ_CP004372_1_3491049_3489517. KEGG R01664; MetaNetX MNXR102033.
- H2O + dGMP → Phosphate + Deoxyguanosine in the cytosol. 2'-Deoxyguanosine 5'-monophosphate phosphohydrolase (EC 3.1.3.5), encoded by NZ_CP004372_1_3491049_3489517. KEGG R01968; MetaNetX MNXR102038.
- H2O + dAMP → Phosphate + Deoxyadenosine in the cytosol. 2'-Deoxyadenosine 5'-monophosphate phosphohydrolase (EC 3.1.3.5), encoded by NZ_CP004372_1_3491049_3489517. KEGG R02088; MetaNetX MNXR102036.
- H2O + H+ + Deoxyadenosine → NH3 + Deoxyinosine in the cytosol. Deoxyadenosine aminohydrolase (EC 3.5.4.4), no gene assigned. KEGG R02556; MetaNetX MNXR97076.
- H2O + dUMP → Phosphate + Deoxyuridine in the cytosol. 2'-Deoxyuridine 5'-monophosphate phosphohydrolase (EC 3.1.3.5), encoded by NZ_CP004372_1_3491049_3489517. KEGG R02102; MetaNetX MNXR102028.
- H2O + Nicotinamide ribonucleotide → Phosphate + N-Ribosylnicotinamide in the cytosol. Nicotinamide ribonucleotide phosphohydrolase (EC 3.1.3.5), encoded by NZ_CP004372_1_3491049_3489517. KEGG R02323; MetaNetX MNXR101970.
- Phosphate + N-Ribosylnicotinamide → H+ + Nicotinamide + Ribose 1-phosphate in the cytosol. N-Ribosylnicotinamide:orthophosphate ribosyltransferase (EC 2.4.2.1), encoded by NZ_CP004372_1_1656373_1657062. KEGG R02294; MetaNetX MNXR103048.
- H2O + XMP → Phosphate + Xanthosine in the cytosol. Xanthosine 5'-phosphate phosphohydrolase (EC 3.1.3.5), encoded by NZ_CP004372_1_3491049_3489517. KEGG R02719; MetaNetX MNXR102029.
- Phosphate + Xanthosine → Ribose 1-phosphate + XAN in the cytosol. Xanthosine:orthophosphate ribosyltransferase (EC 2.4.2.1), encoded by NZ_CP004372_1_1656373_1657062. KEGG R02297; MetaNetX MNXR103349.
- H2O + Nicotinate ribonucleotide → Phosphate + Nicotinate D-ribonucleoside in the cytosol. Nicotinate D-ribonucleotide phosphohydrolase (EC 3.1.3.5), encoded by NZ_CP004372_1_3491049_3489517. KEGG R03346; MetaNetX MNXR102027.
- Phosphate + Nicotinate D-ribonucleoside → H+ + Ribose 1-phosphate + Niacin in the cytosol. Nicotinate D-ribonucleoside:orthophosphate ribosyltransferase (EC 2.4.2.1), encoded by NZ_CP004372_1_1656373_1657062. KEGG R02295; MetaNetX MNXR102011.
- H2O + 5'-Ribonucleotide → Phosphate + H+ + Ribonucleoside in the cytosol. 5'-ribonucleotide phosphohydrolase (EC 3.1.3.5), encoded by NZ_CP004372_1_3491049_3489517. KEGG R07297; MetaNetX MNXR110972.
- H2O + dIMP → Phosphate + Deoxyinosine in the cytosol. 5'-nucleotidase (dIMP) (EC 3.1.3.5), encoded by NZ_CP004372_1_3491049_3489517.

Genes: NZ_CP004372_1_3491049_3489517, NZ_CP004372_1_1656373_1657062, NZ_CP004372_1_2425904_2428234, NZ_CP004372_1_3514472_3513186

Subsystem: adenosine nucleotides degradation II